Pathway: Fatty acid degradation - Leclercia sp. W6
KEGG pathway ley00071
Organism: Leclercia sp. W6 (Prokaryotes > Bacteria > Enterobacteria > Leclercia)
Projected from a reference pathway through KEGG orthologs, so not all of it need apply to this organism.
Class: Metabolism > Lipid metabolism

[beta-Oxidation (module M00087, complete in this genome)]
(1) Palmitoyl-CoA => trans-Hexadec-2-enoyl-CoA. Palmitoyl-CoA + FAD <=> trans-Hexadec-2-enoyl-CoA + FADH2 (R01279, EC 1.3.99.-). Catalysed by acyl-CoA dehydrogenase: DVA43_13390.
(2) trans-Hexadec-2-enoyl-CoA <=> (S)-3-Hydroxyhexadecanoyl-CoA. (S)-3-Hydroxyhexadecanoyl-CoA <=> trans-Hexadec-2-enoyl-CoA + H2O (R04738, EC 4.2.1.17). Catalysed by enoyl-CoA hydratase: DVA43_05260; 3-hydroxyacyl-CoA dehydrogenase / enoyl-CoA hydratase / 3-hydroxybutyryl-CoA epimerase: fadJ (DVA43_01470); 3-hydroxyacyl-CoA dehydrogenase / enoyl-CoA hydratase / 3-hydroxybutyryl-CoA epimerase / enoyl-CoA isomerase: fadB (DVA43_19080).
(3) (S)-3-Hydroxyhexadecanoyl-CoA <=> 3-Oxopalmitoyl-CoA. (S)-3-Hydroxyhexadecanoyl-CoA + NAD+ <=> 3-Oxopalmitoyl-CoA + NADH + H+ (R04737, EC 1.1.1.35). Catalysed by 3-hydroxyacyl-CoA dehydrogenase / enoyl-CoA hydratase / 3-hydroxybutyryl-CoA epimerase: fadJ; 3-hydroxyacyl-CoA dehydrogenase / enoyl-CoA hydratase / 3-hydroxybutyryl-CoA epimerase / enoyl-CoA isomerase: fadB.
(4) 3-Oxopalmitoyl-CoA <=> Tetradecanoyl-CoA + Acetyl-CoA. Tetradecanoyl-CoA + Acetyl-CoA <=> CoA + 3-Oxopalmitoyl-CoA (R03991, EC 2.3.1.16). Catalysed by acetyl-CoA acyltransferase: fadI (DVA43_01465), fadA (DVA43_19075).
(5) Tetradecanoyl-CoA => trans-Tetradec-2-enoyl-CoA. Tetradecanoyl-CoA + FAD <=> trans-Tetradec-2-enoyl-CoA + FADH2 (R03990, EC 1.3.99.-). Catalysed by acyl-CoA dehydrogenase: DVA43_13390.
(6) trans-Tetradec-2-enoyl-CoA <=> (S)-3-Hydroxytetradecanoyl-CoA. (S)-3-Hydroxytetradecanoyl-CoA <=> trans-Tetradec-2-enoyl-CoA + H2O (R04740, EC 4.2.1.17). Catalysed by enoyl-CoA hydratase: DVA43_05260; 3-hydroxyacyl-CoA dehydrogenase / enoyl-CoA hydratase / 3-hydroxybutyryl-CoA epimerase: fadJ; 3-hydroxyacyl-CoA dehydrogenase / enoyl-CoA hydratase / 3-hydroxybutyryl-CoA epimerase / enoyl-CoA isomerase: fadB.
(7) (S)-3-Hydroxytetradecanoyl-CoA <=> 3-Oxotetradecanoyl-CoA. (S)-3-Hydroxytetradecanoyl-CoA + NAD+ <=> 3-Oxotetradecanoyl-CoA + NADH (R04739, EC 1.1.1.35). Catalysed by 3-hydroxyacyl-CoA dehydrogenase / enoyl-CoA hydratase / 3-hydroxybutyryl-CoA epimerase: fadJ; 3-hydroxyacyl-CoA dehydrogenase / enoyl-CoA hydratase / 3-hydroxybutyryl-CoA epimerase / enoyl-CoA isomerase: fadB.
(8) 3-Oxotetradecanoyl-CoA <=> Lauroyl-CoA + Acetyl-CoA. Lauroyl-CoA + Acetyl-CoA <=> CoA + 3-Oxotetradecanoyl-CoA (R03858, EC 2.3.1.16). Catalysed by acetyl-CoA acyltransferase: fadI, fadA.
(9) Lauroyl-CoA => 2-trans-Dodecenoyl-CoA. Lauroyl-CoA + FAD <=> 2-trans-Dodecenoyl-CoA + FADH2 (R03857, EC 1.3.99.-). Catalysed by acyl-CoA dehydrogenase: DVA43_13390.
(10) 2-trans-Dodecenoyl-CoA <=> (S)-3-Hydroxydodecanoyl-CoA. (S)-3-Hydroxydodecanoyl-CoA <=> 2-trans-Dodecenoyl-CoA + H2O (R04170, EC 4.2.1.17). Catalysed by enoyl-CoA hydratase: DVA43_05260; 3-hydroxyacyl-CoA dehydrogenase / enoyl-CoA hydratase / 3-hydroxybutyryl-CoA epimerase: fadJ; 3-hydroxyacyl-CoA dehydrogenase / enoyl-CoA hydratase / 3-hydroxybutyryl-CoA epimerase / enoyl-CoA isomerase: fadB.
(11) (S)-3-Hydroxydodecanoyl-CoA <=> 3-Oxododecanoyl-CoA. (S)-3-Hydroxydodecanoyl-CoA + NAD+ <=> 3-Oxododecanoyl-CoA + NADH + H+ (R04741, EC 1.1.1.35). Catalysed by 3-hydroxyacyl-CoA dehydrogenase / enoyl-CoA hydratase / 3-hydroxybutyryl-CoA epimerase: fadJ; 3-hydroxyacyl-CoA dehydrogenase / enoyl-CoA hydratase / 3-hydroxybutyryl-CoA epimerase / enoyl-CoA isomerase: fadB.
(12) 3-Oxododecanoyl-CoA <=> Decanoyl-CoA + Acetyl-CoA. Decanoyl-CoA + Acetyl-CoA <=> CoA + 3-Oxododecanoyl-CoA (R04742, EC 2.3.1.16). Catalysed by acetyl-CoA acyltransferase: fadI, fadA.
(13) Decanoyl-CoA => trans-Dec-2-enoyl-CoA. Decanoyl-CoA + FAD <=> trans-Dec-2-enoyl-CoA + FADH2 (R04754, EC 1.3.99.-). Catalysed by acyl-CoA dehydrogenase: DVA43_13390.
(14) trans-Dec-2-enoyl-CoA <=> (S)-Hydroxydecanoyl-CoA. (S)-Hydroxydecanoyl-CoA <=> trans-Dec-2-enoyl-CoA + H2O (R04744, EC 4.2.1.17). Catalysed by enoyl-CoA hydratase: DVA43_05260; 3-hydroxyacyl-CoA dehydrogenase / enoyl-CoA hydratase / 3-hydroxybutyryl-CoA epimerase: fadJ; 3-hydroxyacyl-CoA dehydrogenase / enoyl-CoA hydratase / 3-hydroxybutyryl-CoA epimerase / enoyl-CoA isomerase: fadB.
(15) (S)-Hydroxydecanoyl-CoA <=> 3-Oxodecanoyl-CoA. Reaction R04743. No gene is listed for this step.
(16) 3-Oxodecanoyl-CoA <=> Octanoyl-CoA + Acetyl-CoA. Octanoyl-CoA + Acetyl-CoA <=> CoA + 3-Oxodecanoyl-CoA (R03778, EC 2.3.1.16). Catalysed by acetyl-CoA acyltransferase: fadI, fadA.
(17) Octanoyl-CoA => trans-Oct-2-enoyl-CoA. Octanoyl-CoA + FAD <=> trans-Oct-2-enoyl-CoA + FADH2 (R03777, EC 1.3.99.-). Catalysed by acyl-CoA dehydrogenase: DVA43_13390.
(18) trans-Oct-2-enoyl-CoA <=> (S)-3-Hydroxyoctanoyl-CoA. (S)-3-Hydroxyoctanoyl-CoA <=> trans-Oct-2-enoyl-CoA + H2O (R04746, EC 4.2.1.17). Catalysed by enoyl-CoA hydratase: DVA43_05260; 3-hydroxyacyl-CoA dehydrogenase / enoyl-CoA hydratase / 3-hydroxybutyryl-CoA epimerase: fadJ; 3-hydroxyacyl-CoA dehydrogenase / enoyl-CoA hydratase / 3-hydroxybutyryl-CoA epimerase / enoyl-CoA isomerase: fadB.
(19) (S)-3-Hydroxyoctanoyl-CoA <=> 3-Oxooctanoyl-CoA. (S)-3-Hydroxyoctanoyl-CoA + NAD+ <=> 3-Oxooctanoyl-CoA + NADH + H+ (R04745, EC 1.1.1.35). Catalysed by 3-hydroxyacyl-CoA dehydrogenase / enoyl-CoA hydratase / 3-hydroxybutyryl-CoA epimerase: fadJ; 3-hydroxyacyl-CoA dehydrogenase / enoyl-CoA hydratase / 3-hydroxybutyryl-CoA epimerase / enoyl-CoA isomerase: fadB.
(20) 3-Oxooctanoyl-CoA <=> Hexanoyl-CoA + Acetyl-CoA. Hexanoyl-CoA + Acetyl-CoA <=> CoA + 3-Oxooctanoyl-CoA (R04747, EC 2.3.1.16). Catalysed by acetyl-CoA acyltransferase: fadI, fadA.
(21) Hexanoyl-CoA => trans-Hex-2-enoyl-CoA. Hexanoyl-CoA + FAD <=> trans-Hex-2-enoyl-CoA + FADH2 (R04751, EC 1.3.99.-). Catalysed by acyl-CoA dehydrogenase: DVA43_13390.
(22) trans-Hex-2-enoyl-CoA <=> (S)-Hydroxyhexanoyl-CoA. (S)-Hydroxyhexanoyl-CoA <=> trans-Hex-2-enoyl-CoA + H2O (R04749, EC 4.2.1.17). Catalysed by enoyl-CoA hydratase: DVA43_05260; 3-hydroxyacyl-CoA dehydrogenase / enoyl-CoA hydratase / 3-hydroxybutyryl-CoA epimerase: fadJ; 3-hydroxyacyl-CoA dehydrogenase / enoyl-CoA hydratase / 3-hydroxybutyryl-CoA epimerase / enoyl-CoA isomerase: fadB.
(23) (S)-Hydroxyhexanoyl-CoA <=> 3-Oxohexanoyl-CoA. (S)-Hydroxyhexanoyl-CoA + NAD+ <=> 3-Oxohexanoyl-CoA + NADH + H+ (R04748, EC 1.1.1.35). Catalysed by 3-hydroxyacyl-CoA dehydrogenase / enoyl-CoA hydratase / 3-hydroxybutyryl-CoA epimerase: fadJ; 3-hydroxyacyl-CoA dehydrogenase / enoyl-CoA hydratase / 3-hydroxybutyryl-CoA epimerase / enoyl-CoA isomerase: fadB.
(24) 3-Oxohexanoyl-CoA <=> Butanoyl-CoA + Acetyl-CoA. Acetyl-CoA + Butanoyl-CoA <=> CoA + 3-Oxohexanoyl-CoA (R01177, EC 2.3.1.16, 2.3.1.9). Catalysed by acetyl-CoA C-acetyltransferase: DVA43_22890; acetyl-CoA acyltransferase: fadI, fadA.
(25) Butanoyl-CoA => Crotonoyl-CoA. Butanoyl-CoA + FAD <=> FADH2 + Crotonoyl-CoA (R01175, EC 1.3.99.-). Catalysed by acyl-CoA dehydrogenase: DVA43_13390.
(26) Crotonoyl-CoA <=> (S)-3-Hydroxybutanoyl-CoA. (S)-3-Hydroxybutanoyl-CoA <=> Crotonoyl-CoA + H2O (R03026, EC 4.2.1.17). Catalysed by enoyl-CoA hydratase: DVA43_05260; 3-hydroxyacyl-CoA dehydrogenase / enoyl-CoA hydratase / 3-hydroxybutyryl-CoA epimerase: fadJ; 3-hydroxyacyl-CoA dehydrogenase / enoyl-CoA hydratase / 3-hydroxybutyryl-CoA epimerase / enoyl-CoA isomerase: fadB.
(27) (S)-3-Hydroxybutanoyl-CoA <=> Acetoacetyl-CoA. (S)-3-Hydroxybutanoyl-CoA + NAD+ <=> Acetoacetyl-CoA + NADH + H+ (R01975, EC 1.1.1.35). Catalysed by 3-hydroxyacyl-CoA dehydrogenase / enoyl-CoA hydratase / 3-hydroxybutyryl-CoA epimerase: fadJ; 3-hydroxyacyl-CoA dehydrogenase / enoyl-CoA hydratase / 3-hydroxybutyryl-CoA epimerase / enoyl-CoA isomerase: fadB.
(28) Acetoacetyl-CoA <=> Acetyl-CoA. 2 Acetyl-CoA <=> CoA + Acetoacetyl-CoA (R00238, EC 2.3.1.16, 2.3.1.9). Catalysed by acetyl-CoA C-acetyltransferase: DVA43_22890; acetyl-CoA acyltransferase: fadI, fadA.

[Further reactions]
- Hexadecanoic acid <=> Palmitoyl-CoA. ATP + Hexadecanoic acid + CoA <=> AMP + Palmitoyl-CoA + Diphosphate (R01280, EC 6.2.1.3). Catalysed by long-chain-fatty-acid---CoA ligase: DVA43_04075.
- (S)-3-Hydroxybutanoyl-CoA <=> (R)-3-Hydroxybutanoyl-CoA (R03276, EC 5.1.2.3). Catalysed by 3-hydroxyacyl-CoA dehydrogenase / enoyl-CoA hydratase / 3-hydroxybutyryl-CoA epimerase: fadJ; 3-hydroxyacyl-CoA dehydrogenase / enoyl-CoA hydratase / 3-hydroxybutyryl-CoA epimerase / enoyl-CoA isomerase: fadB.
- Acyl-carrier protein + Long-chain fatty acid <=> Long-chain acyl-[acyl-carrier protein]. ATP + Long-chain fatty acid + Acyl-carrier protein <=> AMP + Diphosphate + Long-chain acyl-[acyl-carrier protein] (R01406, EC 6.2.1.20). Catalysed by acyl-[acyl-carrier-protein]-phospholipid O-acyltransferase / long-chain-fatty-acid--[acyl-carrier-protein] ligase: DVA43_22970.
- cis,cis-3,6-Dodecadienoyl-CoA <=> trans,cis-Lauro-2,6-dienoyl-CoA (R04756, EC 5.3.3.8). Catalysed by 3-hydroxyacyl-CoA dehydrogenase / enoyl-CoA hydratase / 3-hydroxybutyryl-CoA epimerase / enoyl-CoA isomerase: fadB.
- Primary alcohol <=> Aldehyde. Primary alcohol + NAD+ <=> Aldehyde + NADH + H+ (R00623, EC 1.1.1.1). Catalysed by S-(hydroxymethyl)glutathione dehydrogenase / alcohol dehydrogenase: DVA43_05625; acetaldehyde dehydrogenase / alcohol dehydrogenase: DVA43_04600; alcohol dehydrogenase, propanol-preferring: DVA43_06305; alcohol dehydrogenase: fucO (DVA43_18370).
- Aldehyde <=> Fatty acid. Aldehyde + NAD+ + H2O <=> Fatty acid + NADH + H+ (R00631, EC 1.2.1.3). Catalysed by aldehyde dehydrogenase (NAD+): DVA43_15005.
- Oxidized rubredoxin => Reduced rubredoxin. 2 Reduced rubredoxin + NAD+ + H+ <=> 2 Oxidized rubredoxin + NADH (R02000, EC 1.18.1.3). Catalysed by 3-phenylpropionate/trans-cinnamate dioxygenase ferredoxin reductase component: DVA43_22560.

[Modules complete in this genome]
- beta-Oxidation, acyl-CoA synthesis (M00086)
- beta-Oxidation (M00087)
